AGORA 1.03 Haemophilus haemolyticus M19501: genome-scale metabolic model of Haemophilus haemolyticus M19501
AGORA reconstructs the metabolism of human gut microbes semi-automatically (Magnusdottir et al. 2017, PMID 27893703).

The model has 1240 reactions, 1088 metabolites and 676 genes. Metabolites by compartment: cytosol 956, extracellular space 132.

Subsystems (reactions, genes):
- Glycerophospholipid metabolism: 174, 18
- Transport, extracellular: 137, 67
- Exchange/demand reaction: 136, 115
- Fatty acid synthesis: 112, 6
- Nucleotide interconversion: 73, 36
- Cell wall biosynthesis: 44, 22
- Lipopolysaccharide biosynthesis: 30, 19
- Folate metabolism: 29, 24
- Glycolysis/gluconeogenesis: 24, 23
- Valine, leucine, and isoleucine metabolism: 23, 17
- Pyrimidine synthesis: 23, 18
- Ubiquinone and other terpenoid-quinone biosynthesis: 19, 11
- Arginine and proline metabolism: 18, 15
- Methionine and cysteine metabolism: 18, 18
- Peptide metabolism: 18, 5
- Pentose phosphate pathway: 18, 15
- Citric acid cycle: 16, 16
- Reactions with no subsystem: 16, 28
- Biotin metabolism: 15, 11
- Pyruvate metabolism: 15, 17
- Vitamin B2 metabolism: 15, 14
- Glycine, serine, alanine, and threonine metabolism: 14, 14
- Terpenoid backbone biosynthesis: 14, 11
- NAD metabolism: 14, 9
- Pyrimidine catabolism: 13, 8
- Tryptophan metabolism: 12, 9
- Purine synthesis: 12, 13
- Phenylalanine metabolism: 12, 15
- CoA synthesis: 11, 9
- Vitamin B6 metabolism: 11, 10
- Pentose and glucuronate interconversions: 11, 12
- Aminosugar metabolism: 11, 11
- Purine catabolism: 9, 7
- Alanine and aspartate metabolism: 8, 9
- Starch and sucrose metabolism: 8, 7
- Thiamine metabolism: 8, 8
- Vitamin B12 metabolism: 7, 1
- Tyrosine metabolism: 6, 6
- Propanoate metabolism: 6, 9
- Lysine metabolism: 6, 6
- Fructose and mannose metabolism: 6, 7
- Nitrogen metabolism: 6, 18
- Galactose metabolism: 5, 5
- Nucleotide salvage pathway: 4, 4
- Cholesterol metabolism: 4, 4
- Sulfur metabolism: 4, 7
- Glyoxylate and dicarboxylate metabolism: 4, 6
- Fatty acid oxidation: 3, 2
- Glutathione metabolism: 3, 7
- Tetrahydrobiopterin metabolism: 3, 2
- Histidine metabolism: 3, 3
- Urea cycle: 3, 2
- Glutamate metabolism: 3, 3
- Inositol phosphate metabolism: 3, 1
- ROS detoxification: 3, 4
- Nucleotide sugar metabolism: 2, 1
- Miscellaneous: 2, 2
- Others: 2, 2
- Aminobenzoate degradation: 1, 1
- beta-Alanine metabolism: 1, 2
- Heme synthesis: 1, 1
- Ascorbate and aldarate metabolism: 1, 1
- tRNA Charging: 1, 1
- Oxidative phosphorylation: 1, 1
- Lipoate metabolism: 1, 1
- Selenoamino acid metabolism: 1, 1
- Steroid metabolism: 1, 1
- Unassigned: 1, 1
- CoA catabolism: 1, 1

Biomass reaction biomass256: 0.0030965 10-Formyltetrahydrofolate + 0.0030965 2-Demethylmenaquinone 8 + 0.0030965 5-Methyltetrahydrofolate + 0.0030965 acyl carrier protein + 0.025011 Peptidoglycan polymer (n subunits) + 0.0030965 Adenosylcobalamin + 0.42793 L-alanine + 0.0030965 S-Adenosyl-L-methionine + 0.2467 L-argininium(1+) + 0.20083 L-asparagine + 0.20083 L-aspartate(1-) + 40.1102 ATP + 0.0030965 calcium(2+) + 0.0030965 Chloride + 0.010648 cardiolipin (tetraoctadecanoyl, n-C18:0) + 0.010648 cardiolipin (14-methyl-hexadecanoyl, anteiso-C17) + 0.010648 cardiolipin (15-methyl-hexadecanoyl, iso-C17) + 0.0030965 Coenzyme A + 0.0030965 Co2+ + 0.025011 core oligosaccharide lipid A + 0.084104 CTP + 0.0030965 Cu2+ + 0.076146 L-cysteine + 0.019713 dATP + 0.012332 dCTP + 0.012332 dGTP + DNA replication + 0.019713 dTTP + 0.0030965 Flavin adenine dinucleotide oxidized + 0.0030965 Fe2+ + 0.0030965 Fe3+ + 0.21909 L-glutamine + 0.21909 L-glutamate(1-) + 0.50987 Glycine + 0.0030965 Reduced glutathione + 0.13541 GTP + 35.5403 Water + 0.079264 L-histidine + 0.2418 L-isoleucine + 0.0030965 potassium + 0.37539 L-leucine + 0.28544 L-lysinium(1+) + 0.1278 L-methionine + 0.0030965 magnesium + 0.0030965 Mn2+ + 0.0030965 Menaquinone 8 + 0.0030965 Nicotinamide adenine dinucleotide + 0.0030965 Nicotinamide adenine dinucleotide phosphate + 0.010648 phosphatidylethanolamine (dioctadecanoyl, n-C18:0) + 0.010648 Phosphatidylethanolamine (14-methyl-hexadecanoyl, anteiso-C17) + 0.010648 Phosphatidylethanolamine (15-methyl-hexadecanoyl, iso-C17) + 0.010648 Phosphatidylglycerol (dioctadecanoyl, n-C18:0) + 0.010648 Phosphatidylglycerol (14-methyl-hexadecanoyl, anteiso-C17) + 0.010648 Phosphatidylglycerol (15-methyl-hexadecanoyl, iso-C17) + 0.15452 L-phenylalanine + 0.0030965 Protoheme + 0.18435 L-proline + Protein biosynthesis + 0.0030965 Putrescine + 0.0030965 Pyridoxal 5-phosphate + 0.0030965 Ubiquinone-8 + 0.0030965 Riboflavin + RNA transcription + 0.17946 L-serine + 0.0030965 Siroheme + 0.0030965 sulfate + 0.0030965 Spermidine + 0.0030965 5,6,7,8-Tetrahydrofolate + 0.0030965 Thiamine diphosphate + 0.21107 L-threonine + 0.047202 L-tryptophan + 0.12068 L-tyrosine + 0.025011 Undecaprenyl diphosphate + 0.090832 UTP + 0.35223 L-valine + 0.0030965 Zinc => 0.025011 Peptidoglycan polymer (n-1 subunits) + 40 ADP + 0.0030965 apoprotein + Produced biomass + 0.0030965 Cobinamide + 0.0030965 5,6-Dimethylbenzimidazole + 40 proton + 39.9969 hydrogenphosphate + 0.48461 Diphosphate